A KEGG organism pathway
Organism: Clostridium pasteurianum DSM 525 = ATCC 6013 (Prokaryotes > Bacteria > Clostridia > Clostridium) (part 2 of 2)
Genes are placed on KEGG's reference pathway by orthology. The organism may not use every step.

Further reactions
  D-Mannose 6-phosphate <=> D-Mannose 1-phosphate (R01818, EC 5.4.2.8). Catalysed by mannose-1-phosphate guanylyltransferase / phosphomannomutase: mpg1 (CPAST_c01790).
  D-Mannose 1-phosphate <=> GDP-mannose. GTP + D-Mannose 1-phosphate <=> Diphosphate + GDP-mannose (R00885, EC 2.7.7.13). Catalysed by mannose-1-phosphate guanylyltransferase: algA (CPAST_c06520), manC (CPAST_c35920); mannose-1-phosphate guanylyltransferase / phosphomannomutase: mpg1.
  Anthraniloyl-CoA <=> 2-Methylquinolin-4-ol. Anthraniloyl-CoA + 2 Malonyl-CoA <=> 2-Methylquinolin-4-ol + 3 CO2 + 3 CoA (R12049, EC 2.3.1.-). Catalysed by acyl carrier protein: acpP (CPAST_c20780).
  Indoleglycerol phosphate <=> Indole. Indoleglycerol phosphate <=> Indole + D-Glyceraldehyde 3-phosphate (R02340, EC 4.2.1.20). Catalysed by tryptophan synthase alpha chain: trpA; tryptophan synthase beta chain: trpB.
  L-Methionine <=> S-Adenosyl-L-methionine. Orthophosphate + Diphosphate + S-Adenosyl-L-methionine <=> ATP + L-Methionine + H2O (R00177, EC 2.5.1.6). Catalysed by S-adenosylmethionine synthetase: metK1 (CPAST_c33460), metK2 (CPAST_c35460).
  Acetyl-CoA + Oxaloacetate <=> Citrate. Citrate + CoA <=> Acetyl-CoA + H2O + Oxaloacetate (R00351, EC 2.3.3.3). Catalysed by citrate (Re)-synthase: leuA2 (CPAST_c14670).
  L-Arogenate <=> L-Phenylalanine. L-Arogenate <=> L-Phenylalanine + H2O + CO2 (R00691, EC 4.2.1.51). Catalysed by prephenate dehydratase: pheA1; chorismate mutase / prephenate dehydratase: pheA2.
  trans,trans-Farnesyl diphosphate <=> di-trans,poly-cis-Undecaprenyl diphosphate. trans,trans-Farnesyl diphosphate + 8 Isopentenyl diphosphate <=> di-trans,poly-cis-Undecaprenyl diphosphate + 8 Diphosphate (R06447, EC 2.5.1.31). Catalysed by undecaprenyl diphosphate synthase: uppS1 (CPAST_c16300), uppS2 (CPAST_c20470).
  Acyl-carrier protein + Malonyl-CoA <=> Malonyl-[acyl-carrier protein]. Malonyl-CoA + Acyl-carrier protein <=> CoA + Malonyl-[acyl-carrier protein] (R01626, EC 2.3.1.39). Catalysed by [acyl-carrier-protein] S-malonyltransferase: fabD (CPAST_c39610).
  Acetyl-CoA <=> Malonyl-CoA. ATP + Acetyl-CoA + HCO3- <=> ADP + Orthophosphate + Malonyl-CoA (R00742, EC 6.4.1.2). Catalysed by acetyl-CoA carboxylase, biotin carboxylase subunit: accC1 (CPAST_c39560); acetyl-CoA carboxylase carboxyl transferase subunit alpha: accA (CPAST_c39540); acetyl-CoA carboxylase carboxyl transferase subunit beta: accD (CPAST_c39550); acetyl-CoA carboxylase biotin carboxyl carrier protein: CPAST_c39580.
  Acetaldehyde <=> Acetate. Acetaldehyde + NAD+ + H2O <=> Acetate + NADH + H+ (R00710, EC 1.2.1.3). Catalysed by aldehyde dehydrogenase (NAD+): aldA (CPAST_c23760).
  Malonyl-CoA <=> Dodecanoyl-[acyl-carrier protein]. Malonyl-CoA + Acetyl-CoA <=> Dodecanoyl-[acyl-carrier protein] (R11671). Catalysed by 3-oxoacyl-[acyl-carrier protein] reductase: fabG1 (CPAST_c09330), fabG3 (CPAST_c26590), fabG4 (CPAST_c39600); [acyl-carrier-protein] S-malonyltransferase: fabD.
  L-Aspartate <=> Oxaloacetate. L-Aspartate + 2-Oxoglutarate <=> Oxaloacetate + L-Glutamate (R00355, EC 2.6.1.1). Catalysed by aspartate aminotransferase: CPAST_c20210; aspartate aminotransferase: CPAST_c29510.
  Glycerone phosphate <=> sn-Glycerol 1-phosphate. sn-Glycerol 1-phosphate + NAD+ <=> Glycerone phosphate + NADH + H+ (R05679, EC 1.1.1.261). Catalysed by glycerol-1-phosphate dehydrogenase [NAD(P)+]: egsA (CPAST_c35790).
  Glycerone phosphate <=> sn-Glycerol 1-phosphate. sn-Glycerol 1-phosphate + NADP+ <=> Glycerone phosphate + NADPH + H+ (R05680, EC 1.1.1.261). Catalysed by glycerol-1-phosphate dehydrogenase [NAD(P)+]: egsA.
  Pyruvate <=> Phosphoenolpyruvate. ATP + Pyruvate <=> ADP + Phosphoenolpyruvate (R00200, EC 2.7.1.40). Catalysed by pyruvate kinase: pyk (CPAST_c27650).
  Pyruvate <=> Acetyl-CoA. Pyruvate + CoA + NAD+ <=> Acetyl-CoA + CO2 + NADH + H+ (R00209, EC 1.2.1.104). Catalysed by dihydrolipoyl dehydrogenase: lpd; pyruvate dehydrogenase E2 component (dihydrolipoyllysine-residue acetyltransferase): pdhC (CPAST_c19670).
  Pyruvate <=> Acetyl-CoA. 2 Reduced ferredoxin + Acetyl-CoA + CO2 + 2 H+ <=> 2 Oxidized ferredoxin + Pyruvate + CoA (R01196, EC 1.2.7.1). Catalysed by pyruvate-ferredoxin/flavodoxin oxidoreductase: nifJ1 (CPAST_c05140), nifJ2 (CPAST_c17490), nifJ3 (CPAST_c17500).
  L-Tyrosine <=> 3-(4-Hydroxyphenyl)pyruvate. L-Tyrosine + 2-Oxoglutarate <=> 3-(4-Hydroxyphenyl)pyruvate + L-Glutamate (R00734, EC 2.6.1.1, 2.6.1.9). Catalysed by aspartate aminotransferase: CPAST_c20210; histidinol-phosphate aminotransferase: hisC1, hisC2; aspartate aminotransferase: CPAST_c29510.
  Dimethylallyl diphosphate <=> tRNA containing 6-isopentenyladenosine. Dimethylallyl diphosphate + tRNA adenine <=> Diphosphate + tRNA containing 6-isopentenyladenosine (R01122, EC 2.5.1.75). Catalysed by tRNA dimethylallyltransferase: miaA (CPAST_c19540).
  Dimethylallyl diphosphate <=> 1-Hydroxy-2-methyl-2-butenyl 4-diphosphate. Dimethylallyl diphosphate + 2 Oxidized ferredoxin + H2O <=> 1-Hydroxy-2-methyl-2-butenyl 4-diphosphate + 2 Reduced ferredoxin + 2 H+ (R08210, EC 1.17.7.4). Catalysed by 4-hydroxy-3-methylbut-2-en-1-yl diphosphate reductase: ispH.
  Menaquinone <=> Menaquinol. Menaquinone + H+ + NADH <=> Menaquinol + NAD+ (R02964, EC 1.6.5.2). Catalysed by NAD(P)H dehydrogenase (quinone): CPAST_c16010, CPAST_c39090.
  Isochorismate <=> Salicylate. Isochorismate <=> Salicylate + Pyruvate (R06602, EC 4.2.99.21). Catalysed by isochorismate pyruvate lyase: CPAST_c08350.
  Phylloquinol <=> Phylloquinone. Phylloquinone + NADH + H+ <=> Phylloquinol + NAD+ (R03816, EC 1.6.5.2). Catalysed by NAD(P)H dehydrogenase (quinone): CPAST_c16010, CPAST_c39090.
  Diacetyl <=> (S)-Acetoin. Diacetyl + NADH + H+ <=> (S)-Acetoin + NAD+ (R09078, EC 1.1.1.304). Catalysed by meso-butanediol dehydrogenase / (S,S)-butanediol dehydrogenase / diacetyl reductase: butA (CPAST_c06790); meso-butanediol dehydrogenase / (S,S)-butanediol dehydrogenase / diacetyl reductase: bacC (CPAST_c30100).
  2-Oxoglutarate <=> Succinyl-CoA. 2-Oxoglutarate + CoA + NAD+ <=> Succinyl-CoA + CO2 + NADH + H+ (R08549, EC 1.2.1.105). Catalysed by dihydrolipoyl dehydrogenase: lpd.
  L-Glutamate <=> 2-Oxoglutarate. 2 L-Glutamate + NADP+ <=> L-Glutamine + 2-Oxoglutarate + NADPH + H+ (R00114, EC 1.4.1.13). Catalysed by glutamate synthase (NADPH) large chain: gltB (CPAST_c21570); glutamate synthase (NADPH) small chain: gltD (CPAST_c21560), sudA (CPAST_c28570).
  L-Glutamate <=> L-Glutamyl 5-phosphate. ATP + L-Glutamate <=> ADP + L-Glutamyl 5-phosphate (R00239, EC 2.7.2.11). Catalysed by glutamate 5-kinase: proB (CPAST_c38020).
  L-Glutamate <=> N-Acetyl-L-glutamate. Acetyl-CoA + L-Glutamate <=> CoA + N-Acetyl-L-glutamate (R00259, EC 2.3.1.1). Catalysed by glutamate N-acetyltransferase / amino-acid N-acetyltransferase: argJ (CPAST_c16470).
  N-Acetyl-L-glutamate <=> N-Acetyl-L-glutamate 5-phosphate. ATP + N-Acetyl-L-glutamate <=> ADP + N-Acetyl-L-glutamate 5-phosphate (R02649, EC 2.7.2.8). Catalysed by acetylglutamate kinase: argB1 (CPAST_c13830), argB (CPAST_c16490).
  3-Phospho-D-glycerate <=> 3-Phospho-D-glyceroyl phosphate. ATP + 3-Phospho-D-glycerate <=> ADP + 3-Phospho-D-glyceroyl phosphate (R01512, EC 2.7.2.3). Catalysed by phosphoglycerate kinase: pgk (CPAST_c28190).
  3-Phospho-D-glycerate <=> 3-Phosphonooxypyruvate. 3-Phospho-D-glycerate + NAD+ <=> 3-Phosphonooxypyruvate + NADH + H+ (R01513, EC 1.1.1.95). Catalysed by D-3-phosphoglycerate dehydrogenase / 2-oxoglutarate reductase: CPAST_c00180, serA (CPAST_c31550).
  L-Serine <=> Pyruvate. L-Serine <=> Pyruvate + Ammonia (R00220, EC 4.3.1.17, 4.3.1.19). Catalysed by L-serine dehydratase: sdhB (CPAST_c13120), sdhA (CPAST_c13130); threonine dehydratase: tdcB (CPAST_c26370).
  L-Serine <=> O-Phospho-L-serine. O-Phospho-L-serine + H2O <=> L-Serine + Orthophosphate (R00582, EC 3.1.3.3). Catalysed by phosphoserine phosphatase: pspA (CPAST_c25090).
  L-Cystathionine <=> L-Homocysteine. L-Cystathionine + H2O <=> L-Homocysteine + Ammonia + Pyruvate (R01286, EC 4.4.1.13). Catalysed by cysteine-S-conjugate beta-lyase: metC3 (CPAST_c26350), mccB (CPAST_c32590); cysteine-S-conjugate beta-lyase: patB (CPAST_c13060).
  L-Homocysteine <=> L-Methionine. 5-Methyltetrahydrofolate + L-Homocysteine <=> Tetrahydrofolate + L-Methionine (R00946, EC 2.1.1.13). Catalysed by 5-methyltetrahydrofolate--homocysteine methyltransferase: metH (CPAST_c25080).
  2-(2'-Methylthio)ethylmalic acid <=> 3-(2'-Methylthio)ethylmalic acid (R08620, EC 4.2.1.170). Catalysed by 3-isopropylmalate/(R)-2-methylmalate dehydratase large subunit: leuC.
  2-Oxo-5-methylthiopentanoic acid <=> Homomethionine. 2-Oxo-5-methylthiopentanoic acid + L-Amino acid <=> Homomethionine + 2-Oxo acid (R08622, EC 2.6.1.-). Catalysed by branched-chain amino acid aminotransferase: CPAST_c17530, ilvE.
  D-Glycerate <=> 2-Phospho-D-glycerate. D-Glycerate + ATP <=> 2-Phospho-D-glycerate + ADP (R08572, EC 2.7.1.165). Catalysed by glycerate 2-kinase: glxK (CPAST_c29620).
  2-Phospho-D-glycerate <=> Phosphoenolpyruvate. 2-Phospho-D-glycerate <=> Phosphoenolpyruvate + H2O (R00658, EC 4.2.1.11). Catalysed by enolase 1/2/3: eno (CPAST_c28160).
  2-Phospho-D-glycerate <=> 3-Phospho-D-glycerate (R01518, EC 5.4.2.11, 5.4.2.12). Catalysed by 2,3-bisphosphoglycerate-dependent phosphoglycerate mutase: gpmA (CPAST_c29200); 2,3-bisphosphoglycerate-independent phosphoglycerate mutase: gpmI (CPAST_c28170); 2,3-bisphosphoglycerate-dependent phosphoglycerate mutase: CPAST_c11190.
  Ammonia <=> L-Glutamine. L-Glutamine + H2O <=> L-Glutamate + Ammonia (R00256, EC 6.3.5.5). Catalysed by carbamoyl-phosphate synthase large subunit: carB; carbamoyl-phosphate synthase small subunit: carA.
  L-Proline <=> (S)-1-Pyrroline-5-carboxylate. L-Proline + NAD+ <=> (S)-1-Pyrroline-5-carboxylate + NADH + H+ (R01248, EC 1.5.1.2). Catalysed by pyrroline-5-carboxylate reductase: proC1 (CPAST_c22490), proC2 (CPAST_c38010).
  L-Proline <=> (S)-1-Pyrroline-5-carboxylate. L-Proline + NADP+ <=> (S)-1-Pyrroline-5-carboxylate + NADPH + H+ (R01251, EC 1.5.1.2). Catalysed by pyrroline-5-carboxylate reductase: proC1, proC2.
  Links Glycerol and Glycerone. Glycerol + NAD+ <=> Glycerone + NADH + H+ (R01034, EC 1.1.1.6). Catalysed by glycerol dehydrogenase: dhaD1 (CPAST_c12150), dhaD2 (CPAST_c38340).
  Links D-Glyceraldehyde and D-Glycerate. D-Glyceraldehyde + NAD+ + H2O <=> D-Glycerate + NADH + H+ (R01752, EC 1.2.1.3). Catalysed by aldehyde dehydrogenase (NAD+): aldA.
  CDP-diacylglycerol <=> Phosphatidylserine. CDP-diacylglycerol + L-Serine <=> CMP + Phosphatidylserine (R01800, EC 2.7.8.8). Catalysed by CDP-diacylglycerol---serine O-phosphatidyltransferase: pssA (CPAST_c13150).
  Phosphatidylserine <=> Phosphatidylethanolamine. Phosphatidylserine <=> Phosphatidylethanolamine + CO2 (R02055, EC 4.1.1.65). Catalysed by phosphatidylserine decarboxylase: psd (CPAST_c00290).
  Phosphatidate <=> CDP-diacylglycerol. CTP + Phosphatidate <=> Diphosphate + CDP-diacylglycerol (R01799, EC 2.7.7.41). Catalysed by phosphatidate cytidylyltransferase: cdsA (CPAST_c20460).
  Phosphatidate <=> 1-Acyl-sn-glycerol 3-phosphate. Phosphatidate + CoA <=> 1-Acyl-sn-glycerol 3-phosphate + Acyl-CoA (R02241, EC 2.3.1.51). Catalysed by 1-acyl-sn-glycerol-3-phosphate acyltransferase: CPAST_c13270, plsC (CPAST_c14660).
  Phosphatidylcholine <=> 1,2-Diacyl-sn-glycerol. Phosphatidylcholine + H2O <=> 1,2-Diacyl-sn-glycerol + Choline phosphate (R01312, EC 3.1.4.3). Catalysed by phospholipase C: CPAST_c15500.
  1,2-Diacyl-sn-glycerol <=> Phosphatidate. ATP + 1,2-Diacyl-sn-glycerol <=> ADP + Phosphatidate (R02240, EC 2.7.1.107). Catalysed by diacylglycerol kinase (ATP): CPAST_c22990.
  Phosphatidylethanolamine <=> 1,2-Diacyl-sn-glycerol. Phosphatidylethanolamine + H2O <=> 1,2-Diacyl-sn-glycerol + Ethanolamine phosphate (R02052, EC 3.1.4.3). Catalysed by phospholipase C: CPAST_c15500.
  ADP <=> ATP. ATP + NDP <=> ADP + Nucleoside triphosphate (R00331, EC 2.7.4.6). Catalysed by nucleoside-diphosphate kinase: ndkA1 (CPAST_c15110).
  L-Glutamate 5-semialdehyde <=> L-Glutamyl 5-phosphate. L-Glutamate 5-semialdehyde + Orthophosphate + NADP+ <=> L-Glutamyl 5-phosphate + NADPH + H+ (R03313, EC 1.2.1.41). Catalysed by glutamate-5-semialdehyde dehydrogenase: proA (CPAST_c38030).
  N-Acetyl-L-glutamate 5-semialdehyde <=> N-Acetyl-L-glutamate 5-phosphate. N-Acetyl-L-glutamate 5-semialdehyde + Orthophosphate + NADP+ <=> N-Acetyl-L-glutamate 5-phosphate + NADPH + H+ (R03443, EC 1.2.1.38). Catalysed by N-acetyl-gamma-glutamyl-phosphate reductase: argC (CPAST_c16480).
  S-Adenosylmethioninamine + Putrescine <=> Spermidine. S-Adenosylmethioninamine + Putrescine <=> 5'-Methylthioadenosine + Spermidine (R01920, EC 2.5.1.16). Catalysed by spermidine synthase: speE (CPAST_c17230).
  sn-Glycerol 3-phosphate <=> Glycerone phosphate. sn-Glycerol 3-phosphate + NAD+ <=> Glycerone phosphate + NADH + H+ (R00842, EC 1.1.1.94). Catalysed by glycerol-3-phosphate dehydrogenase (NAD(P)+): gpsA (CPAST_c21140).
  sn-Glycerol 3-phosphate <=> Glycerone phosphate. sn-Glycerol 3-phosphate + NADP+ <=> Glycerone phosphate + NADPH + H+ (R00844, EC 1.1.1.94). Catalysed by glycerol-3-phosphate dehydrogenase (NAD(P)+): gpsA.
  sn-Glycerol 3-phosphate <=> Glycerone phosphate. sn-Glycerol 3-phosphate + FAD <=> Glycerone phosphate + FADH2 (R00848, EC 1.1.5.3). Catalysed by glycerol-3-phosphate dehydrogenase: CPAST_c23700.
  D-Ribulose 5-phosphate <=> D-Xylulose 5-phosphate (R01529, EC 5.1.3.1). Catalysed by ribulose-phosphate 3-epimerase: rpe (CPAST_c20970).
  2-Polyprenyl-6-methoxy-1,4-benzoquinone <=> 2-Polyprenyl-3-methyl-6-methoxy-1,4-benzoquinone. 2-Polyprenyl-6-methoxy-1,4-benzoquinone + S-Adenosyl-L-methionine <=> 2-Polyprenyl-3-methyl-6-methoxy-1,4-benzoquinone + S-Adenosyl-L-homocysteine (R08774). Catalysed by demethylmenaquinone methyltransferase / 2-methoxy-6-polyprenyl-1,4-benzoquinol methylase: ubiE.
  D-Fructose 6-phosphate <=> D-Fructose 1,6-bisphosphate. ATP + D-Fructose 6-phosphate <=> ADP + D-Fructose 1,6-bisphosphate (R00756, EC 2.7.1.11). Catalysed by 6-phosphofructokinase 1: pfkA1 (CPAST_c27660).
  D-Fructose 1,6-bisphosphate <=> Glycerone phosphate + D-Glyceraldehyde 3-phosphate (R01068, EC 4.1.2.13). Catalysed by fructose-bisphosphate aldolase, class II: iolJ (CPAST_c10910), fba (CPAST_c13070).
  D-Glyceraldehyde 3-phosphate <=> Glycerone phosphate (R01015, EC 5.3.1.1). Catalysed by triosephosphate isomerase (TIM): tpiA (CPAST_c28180).
  D-Glyceraldehyde 3-phosphate <=> 3-Phospho-D-glyceroyl phosphate. D-Glyceraldehyde 3-phosphate + Orthophosphate + NAD+ <=> 3-Phospho-D-glyceroyl phosphate + NADH + H+ (R01061, EC 1.2.1.12). Catalysed by glyceraldehyde 3-phosphate dehydrogenase (phosphorylating): gapA1 (CPAST_c11240), gap (CPAST_c28200).
  D-Glyceraldehyde 3-phosphate + D-Fructose 6-phosphate <=> D-Erythrose 4-phosphate + D-Xylulose 5-phosphate. D-Fructose 6-phosphate + D-Glyceraldehyde 3-phosphate <=> D-Erythrose 4-phosphate + D-Xylulose 5-phosphate (R01067, EC 2.2.1.1). Catalysed by transketolase: CPAST_c08240, CPAST_c08250, CPAST_c27870, CPAST_c27880, tkt (CPAST_c35820).
  D-Glyceraldehyde 3-phosphate + Sedoheptulose 7-phosphate <=> D-Xylulose 5-phosphate + D-Ribose 5-phosphate. Sedoheptulose 7-phosphate + D-Glyceraldehyde 3-phosphate <=> D-Ribose 5-phosphate + D-Xylulose 5-phosphate (R01641, EC 2.2.1.1). Catalysed by transketolase: CPAST_c08240, CPAST_c08250, CPAST_c27870, CPAST_c27880, tkt.
  D-Ribose 5-phosphate <=> 5-Phospho-alpha-D-ribose 1-diphosphate. ATP + D-Ribose 5-phosphate <=> AMP + 5-Phospho-alpha-D-ribose 1-diphosphate (R01049, EC 2.7.6.1). Catalysed by ribose-phosphate pyrophosphokinase: prs1 (CPAST_c11710), prs2 (CPAST_c37510).
  D-Ribose 5-phosphate <=> D-Ribulose 5-phosphate (R01056, EC 5.3.1.6). Catalysed by ribose 5-phosphate isomerase A: rpiA (CPAST_c28020); ribose 5-phosphate isomerase B: rpiB1 (CPAST_c02710), rpiB2 (CPAST_c32120).
  D-Glyceraldehyde 3-phosphate + Sedoheptulose 7-phosphate <=> D-Erythrose 4-phosphate + D-Fructose 6-phosphate. Sedoheptulose 7-phosphate + D-Glyceraldehyde 3-phosphate <=> D-Erythrose 4-phosphate + D-Fructose 6-phosphate (R08575, EC 2.2.1.2). Catalysed by transaldolase: tal (CPAST_c08260).
  D-Fructose 6-phosphate <=> D-Fructose 1,6-bisphosphate. D-Fructose 1,6-bisphosphate + H2O <=> D-Fructose 6-phosphate + Orthophosphate (R00762, EC 3.1.3.11). Catalysed by fructose-1,6-bisphosphatase II: glpX (CPAST_c26210); fructose-1,6-bisphosphatase III: fbp (CPAST_c14760).
  L-2-Aminoadipate <=> 2-Oxoadipate. L-2-Aminoadipate + 2-Oxoglutarate <=> 2-Oxoadipate + L-Glutamate (R01939, EC 2.6.1.39). Catalysed by 2-aminoadipate transaminase: CPAST_c03570.
  2-Oxoadipate <=> Glutaryl-CoA. 2-Oxoadipate + CoA + NAD+ <=> Glutaryl-CoA + CO2 + NADH + H+ (R01933, EC 1.2.1.-). Catalysed by dihydrolipoyl dehydrogenase: lpd.
  Indole <=> L-Tryptophan. L-Serine + Indole <=> L-Tryptophan + H2O (R00674, EC 4.2.1.20). Catalysed by tryptophan synthase alpha chain: trpA; tryptophan synthase beta chain: trpB.
  S-Adenosyl-L-methionine <=> S-Adenosylmethioninamine. S-Adenosyl-L-methionine + H+ <=> S-Adenosylmethioninamine + CO2 (R00178, EC 4.1.1.50). Catalysed by S-adenosylmethionine decarboxylase: speD (CPAST_c32930).
  L-Arginine <=> Urea + L-Ornithine. L-Arginine + H2O <=> L-Ornithine + Urea (R00551, EC 3.5.3.1). Catalysed by arginase: rocF (CPAST_c26290).
  L-Arginine <=> Agmatine. L-Arginine <=> Agmatine + CO2 (R00566, EC 4.1.1.19). Catalysed by arginine decarboxylase: speA (CPAST_c16900).
  Prephenate <=> 3-(4-Hydroxyphenyl)pyruvate. Prephenate + NAD+ <=> 3-(4-Hydroxyphenyl)pyruvate + CO2 + NADH + H+ (R01728, EC 1.3.1.12). Catalysed by prephenate dehydrogenase: tyrA (CPAST_c38320).
  Isocitrate <=> 2-Oxoglutarate. Isocitrate + NAD+ <=> 2-Oxoglutarate + CO2 + NADH + H+ (R00709, EC 1.1.1.41). Catalysed by isocitrate dehydrogenase (NAD+): leuB1 (CPAST_c14680).
  (S)-Malate <=> Fumarate. (S)-Malate <=> Fumarate + H2O (R01082, EC 4.2.1.2). Catalysed by fumarate hydratase subunit alpha: CPAST_c36350; fumarate hydratase subunit beta: fumB (CPAST_c36340).
  D-Glucose 1-phosphate <=> alpha-D-Glucose 6-phosphate (R00959, EC 5.4.2.2). Catalysed by phosphoglucomutase: pgcA1 (CPAST_c16930).
  alpha-D-Glucose 6-phosphate <=> beta-D-Glucose 6-phosphate (R02739, EC 5.3.1.9). Catalysed by glucose-6-phosphate isomerase: pgi1 (CPAST_c28800), pgi2 (CPAST_c36040).
  alpha-D-Glucose 6-phosphate <=> beta-D-Fructose 6-phosphate (R02740, EC 5.3.1.9). Catalysed by glucose-6-phosphate isomerase: pgi1, pgi2.
  alpha-D-Glucose 6-phosphate <=> D-Fructose 6-phosphate (R13199, EC 5.3.1.9). Catalysed by glucose-6-phosphate isomerase: pgi1, pgi2.
  D-Glucose 1-phosphate <=> D-Glucose 6-phosphate (R08639, EC 5.4.2.2). Catalysed by phosphoglucomutase: pgcA1.
  D-Glucose 6-phosphate <=> D-Glucose. ATP + D-Glucose <=> ADP + D-Glucose 6-phosphate (R00299, EC 2.7.1.2). Catalysed by glucokinase: glcK (CPAST_c31900).
  D-Glucose 6-phosphate <=> D-Fructose 6-phosphate (R00771, EC 5.3.1.9). Catalysed by glucose-6-phosphate isomerase: pgi1, pgi2.
  myo-Inositol <=> 2,4,6/3,5-Pentahydroxycyclohexanone. myo-Inositol + NAD+ <=> 2,4,6/3,5-Pentahydroxycyclohexanone + NADH + H+ (R01183, EC 1.1.1.18). Catalysed by myo-inositol 2-dehydrogenase / D-chiro-inositol 1-dehydrogenase: iolG (CPAST_c10950).
  Starch <=> D-Glucose 1-phosphate. Starch + Orthophosphate <=> Amylose + D-Glucose 1-phosphate (R02111, EC 2.4.1.1). Catalysed by glycogen phosphorylase: glgP (CPAST_c21610); pullulanase: amyX (CPAST_c13310).
  Starch <=> Maltose + Dextrin. Starch <=> Dextrin + Maltose (R02112, EC 3.2.1.133). Catalysed by cyclomaltodextrinase / maltogenic alpha-amylase / neopullulanase: CPAST_c20180.
  Maltodextrin <=> Maltose. Maltodextrin + H2O <=> Maltose (R11262, EC 3.2.1.133). Catalysed by cyclomaltodextrinase / maltogenic alpha-amylase / neopullulanase: CPAST_c20180.
  L-Homoserine <=> O-Succinyl-L-homoserine. Succinyl-CoA + L-Homoserine <=> CoA + O-Succinyl-L-homoserine (R01777, EC 2.3.1.46). Catalysed by homoserine O-succinyltransferase/O-acetyltransferase: metA1 (CPAST_c26990), metA2 (CPAST_c35990).
  O-Succinyl-L-homoserine <=> Succinate + L-Cystathionine. O-Succinyl-L-homoserine + L-Cysteine <=> L-Cystathionine + Succinate (R03260, EC 2.5.1.48). Catalysed by cystathionine gamma-synthase: metC4 (CPAST_c26360).
  L-Threonine <=> 2-Oxobutanoate. L-Threonine <=> 2-Oxobutanoate + Ammonia (R00996, EC 4.3.1.19). Catalysed by threonine dehydratase: tdcB.
  Aminofructose 6-phosphate <=> Iminoerythrose 4-phosphate. Aminofructose 6-phosphate + D-Ribose 5-phosphate <=> Iminoerythrose 4-phosphate + Sedoheptulose 7-phosphate (R06590, EC 2.2.1.1). Catalysed by transketolase: CPAST_c08240, CPAST_c08250, CPAST_c27870, CPAST_c27880, tkt.
  AMP <=> ADP. ATP + AMP <=> 2 ADP (R00127, EC 2.7.4.3). Catalysed by adenylate kinase: adk (CPAST_c36540).
  IMP <=> 1-(5'-Phosphoribosyl)-5-formamido-4-imidazolecarboxamide. IMP + H2O <=> 1-(5'-Phosphoribosyl)-5-formamido-4-imidazolecarboxamide (R01127, EC 3.5.4.10). Catalysed by phosphoribosylaminoimidazolecarboxamide formyltransferase / IMP cyclohydrolase: purH1 (CPAST_c03710), purH2 (CPAST_c24730).
  IMP <=> Xanthosine 5'-phosphate. IMP + NAD+ + H2O <=> Xanthosine 5'-phosphate + NADH + H+ (R01130, EC 1.1.1.205). Catalysed by IMP dehydrogenase: guaB1 (CPAST_c03190), guaB2 (CPAST_c28510).
  Xanthosine 5'-phosphate <=> Xanthine. Xanthosine 5'-phosphate + Diphosphate <=> Xanthine + 5-Phospho-alpha-D-ribose 1-diphosphate (R02142, EC 2.4.2.22, 2.4.2.8). Catalysed by hypoxanthine phosphoribosyltransferase: hpt (CPAST_c37270); xanthine phosphoribosyltransferase: xpt (CPAST_c26930).
  Xanthosine 5'-phosphate <=> Xanthosine. Xanthosine 5'-phosphate + H2O <=> Xanthosine + Orthophosphate (R02719, EC 3.1.3.5). Catalysed by 5'/3'-nucleotidase: surE (CPAST_c32570).
  Xanthosine <=> Xanthine. Xanthosine + Orthophosphate <=> Xanthine + alpha-D-Ribose 1-phosphate (R02297, EC 2.4.2.1). Catalysed by purine-nucleoside phosphorylase: punA1 (CPAST_c19280), punA2 (CPAST_c19290); purine/pyrimidine-nucleoside phosphorylase: CPAST_c29640.
  L-Asparagine <=> L-Aspartate. L-Asparagine + H2O <=> L-Aspartate + Ammonia (R00485, EC 3.5.1.1). Catalysed by L-asparaginase: ansA (CPAST_c25220).
  Sulfate <=> Adenylyl sulfate. ATP + Sulfate <=> Diphosphate + Adenylyl sulfate (R00529, EC 2.7.7.4). Catalysed by bifunctional enzyme CysN/CysC: cysNC (CPAST_c35200); sulfate adenylyltransferase subunit 2: cysD (CPAST_c35210).
  L-Asparagine <=> L-Aspartate. ATP + L-Aspartate + L-Glutamine + H2O <=> AMP + Diphosphate + L-Asparagine + L-Glutamate (R00578, EC 6.3.5.4). Catalysed by asparagine synthase (glutamine-hydrolysing): asnO (CPAST_c38060).
  (S)-Lactate <=> Pyruvate. (S)-Lactate + NAD+ <=> Pyruvate + NADH + H+ (R00703, EC 1.1.1.27). Catalysed by L-lactate dehydrogenase: ldh1 (CPAST_c17540), ldh (CPAST_c27630).
  Ethanol <=> Acetaldehyde. Ethanol + NAD+ <=> Acetaldehyde + NADH + H+ (R00754, EC 1.1.1.1). Catalysed by acetaldehyde dehydrogenase / alcohol dehydrogenase: adhE1 (CPAST_c05730), adhE2 (CPAST_c15160), adhE3 (CPAST_c15660), adhE4 (CPAST_c28930).
  5-Phosphoribosylamine <=> 5-Phospho-alpha-D-ribose 1-diphosphate. 5-Phosphoribosylamine + Diphosphate + L-Glutamate <=> L-Glutamine + 5-Phospho-alpha-D-ribose 1-diphosphate + H2O (R01072, EC 2.4.2.14). Catalysed by amidophosphoribosyltransferase: purF (CPAST_c24760).
  L-Leucine <=> 4-Methyl-2-oxopentanoate. L-Leucine + 2-Oxoglutarate <=> 4-Methyl-2-oxopentanoate + L-Glutamate (R01090, EC 2.6.1.42). Catalysed by branched-chain amino acid aminotransferase: CPAST_c17530, ilvE.
  Butanoyl-CoA <=> Crotonoyl-CoA. Butanoyl-CoA + NAD+ <=> Crotonoyl-CoA + NADH + H+ (R01171, EC 1.3.1.44). Catalysed by enoyl-[acyl-carrier protein] reductase / trans-2-enoyl-CoA reductase (NAD+): ccel (CPAST_c16150).
  Butanoyl-CoA <=> Crotonoyl-CoA. Butanoyl-CoA + FAD <=> FADH2 + Crotonoyl-CoA (R01175, EC 1.3.8.1). Catalysed by butyryl-CoA dehydrogenase: bcd2 (CPAST_c11000), bcd3 (CPAST_c28620).
  beta-D-Glucose <=> beta-D-Glucose 6-phosphate. ATP + beta-D-Glucose <=> ADP + beta-D-Glucose 6-phosphate (R01600, EC 2.7.1.2). Catalysed by glucokinase: glcK.
  Apo-[acyl-carrier protein] <=> Acyl-carrier protein. CoA + Apo-[acyl-carrier protein] <=> Adenosine 3',5'-bisphosphate + Acyl-carrier protein (R01625, EC 2.7.8.7). Catalysed by holo-[acyl-carrier protein] synthase: acpS (CPAST_c27940).
  alpha-D-Glucose <=> alpha-D-Glucose 6-phosphate. ATP + alpha-D-Glucose <=> ADP + alpha-D-Glucose 6-phosphate (R01786, EC 2.7.1.2). Catalysed by glucokinase: glcK.
  N-Acetylornithine <=> N-Acetyl-L-glutamate 5-semialdehyde. N-Acetylornithine + 2-Oxoglutarate <=> N-Acetyl-L-glutamate 5-semialdehyde + L-Glutamate (R02283, EC 2.6.1.11). Catalysed by acetylornithine/N-succinyldiaminopimelate aminotransferase: argD1 (CPAST_c04980), argD2 (CPAST_c16500).
  (R,R)-Butane-2,3-diol <=> (R)-Acetoin. (R,R)-Butane-2,3-diol + NAD+ <=> (R)-Acetoin + NADH + H+ (R02946, EC 1.1.1.4). Catalysed by meso-butanediol dehydrogenase / (S,S)-butanediol dehydrogenase / diacetyl reductase: butA.
  (S)-3-Hydroxybutanoyl-CoA <=> Crotonoyl-CoA. (S)-3-Hydroxybutanoyl-CoA <=> Crotonoyl-CoA + H2O (R03026, EC 4.2.1.150). Catalysed by short-chain-enoyl-CoA hydratase: crt1 (CPAST_c10980), crt2 (CPAST_c28630).
  (S)-2-Methylbutanoyl-CoA <=> 2-Methylbut-2-enoyl-CoA. (S)-2-Methylbutanoyl-CoA + Acceptor <=> 2-Methylbut-2-enoyl-CoA + Reduced acceptor (R03172, EC 1.3.8.1). Catalysed by butyryl-CoA dehydrogenase: bcd2, bcd3.
  (S,S)-Butane-2,3-diol <=> (S)-Acetoin. (S,S)-Butane-2,3-diol + NAD+ <=> (S)-Acetoin + NADH + H+ (R03707, EC 1.1.1.76). Catalysed by meso-butanediol dehydrogenase / (S,S)-butanediol dehydrogenase / diacetyl reductase: butA; meso-butanediol dehydrogenase / (S,S)-butanediol dehydrogenase / diacetyl reductase: bacC.
  5-Phosphoribosylamine <=> 5'-Phosphoribosylglycinamide. ATP + 5-Phosphoribosylamine + Glycine <=> ADP + Orthophosphate + 5'-Phosphoribosylglycinamide (R04144, EC 6.3.4.13). Catalysed by phosphoribosylamine---glycine ligase: purD (CPAST_c24720).
  5'-Phosphoribosylglycinamide <=> 5'-Phosphoribosyl-N-formylglycinamide. 10-Formyltetrahydrofolate + 5'-Phosphoribosylglycinamide <=> Tetrahydrofolate + 5'-Phosphoribosyl-N-formylglycinamide (R04325, EC 2.1.2.2). Catalysed by phosphoribosylglycinamide formyltransferase 1: purN (CPAST_c24740).
  5'-Phosphoribosyl-N-formylglycinamide <=> 2-(Formamido)-N1-(5'-phosphoribosyl)acetamidine. ATP + 5'-Phosphoribosyl-N-formylglycinamide + L-Glutamine + H2O <=> ADP + Orthophosphate + 2-(Formamido)-N1-(5'-phosphoribosyl)acetamidine + L-Glutamate (R04463, EC 6.3.5.3). Catalysed by phosphoribosylformylglycinamidine synthase: purL (CPAST_c24790).
  2-(Formamido)-N1-(5'-phosphoribosyl)acetamidine <=> Aminoimidazole ribotide. ATP + 2-(Formamido)-N1-(5'-phosphoribosyl)acetamidine <=> ADP + Orthophosphate + Aminoimidazole ribotide (R04208, EC 6.3.3.1). Catalysed by phosphoribosylformylglycinamidine cyclo-ligase: purM (CPAST_c24750).
  5-Carboxyamino-1-(5-phospho-D-ribosyl)imidazole <=> 1-(5-Phospho-D-ribosyl)-5-amino-4-imidazolecarboxylate (R07405, EC 5.4.99.18). Catalysed by 5-(carboxyamino)imidazole ribonucleotide mutase: purE (CPAST_c24780).
  1-(5-Phospho-D-ribosyl)-5-amino-4-imidazolecarboxylate <=> 1-(5'-Phosphoribosyl)-5-amino-4-(N-succinocarboxamide)-imidazole. ATP + 1-(5-Phospho-D-ribosyl)-5-amino-4-imidazolecarboxylate + L-Aspartate <=> ADP + Orthophosphate + 1-(5'-Phosphoribosyl)-5-amino-4-(N-succinocarboxamide)-imidazole (R04591, EC 6.3.2.6). Catalysed by phosphoribosylaminoimidazole-succinocarboxamide synthase: purC (CPAST_c24770).
  1-(5'-Phosphoribosyl)-5-amino-4-(N-succinocarboxamide)-imidazole <=> 1-(5'-Phosphoribosyl)-5-amino-4-imidazolecarboxamide. 1-(5'-Phosphoribosyl)-5-amino-4-(N-succinocarboxamide)-imidazole <=> Fumarate + 1-(5'-Phosphoribosyl)-5-amino-4-imidazolecarboxamide (R04559, EC 4.3.2.2). Catalysed by adenylosuccinate lyase: purB (CPAST_c20170).
  1-(5'-Phosphoribosyl)-5-amino-4-imidazolecarboxamide <=> 1-(5'-Phosphoribosyl)-5-formamido-4-imidazolecarboxamide. 10-Formyltetrahydrofolate + 1-(5'-Phosphoribosyl)-5-amino-4-imidazolecarboxamide <=> Tetrahydrofolate + 1-(5'-Phosphoribosyl)-5-formamido-4-imidazolecarboxamide (R04560, EC 2.1.2.3). Catalysed by phosphoribosylaminoimidazolecarboxamide formyltransferase / IMP cyclohydrolase: purH1, purH2.
  2-Octaprenyl-6-methoxy-1,4-benzoquinone <=> 2-Octaprenyl-3-methyl-6-methoxy-1,4-benzoquinone. 2-Octaprenyl-6-methoxy-1,4-benzoquinone + S-Adenosyl-L-methionine <=> 2-Octaprenyl-3-methyl-6-methoxy-1,4-benzoquinone + S-Adenosyl-L-homocysteine (R04990). Catalysed by demethylmenaquinone methyltransferase / 2-methoxy-6-polyprenyl-1,4-benzoquinol methylase: ubiE.
  meso-2,3-Butanediol <=> (R)-Acetoin. meso-2,3-Butanediol + NAD+ <=> (R)-Acetoin + NADH + H+ (R10505, EC 1.1.1.-). Catalysed by meso-butanediol dehydrogenase / (S,S)-butanediol dehydrogenase / diacetyl reductase: butA; meso-butanediol dehydrogenase / (S,S)-butanediol dehydrogenase / diacetyl reductase: bacC.
  Links Sinigrin and Sinigrin-6-phosphate. Sinigrin + Protein N(pi)-phospho-L-histidine <=> Sinigrin-6-phosphate + Protein histidine (R13791, EC 2.7.1.-). Catalysed by beta-glucoside PTS system EIICBA component: bglP (CPAST_c05600).
  UDP-glucose <=> D-Glucose 1-phosphate. UTP + D-Glucose 1-phosphate <=> Diphosphate + UDP-glucose (R00289, EC 2.7.7.9). Catalysed by UTP--glucose-1-phosphate uridylyltransferase: gtaB1 (CPAST_c07960), gtaB2 (CPAST_c16950).
  D-Fructose <=> D-Fructose 6-phosphate. ATP + D-Fructose <=> ADP + D-Fructose 6-phosphate (R00760, EC 2.7.1.4). Catalysed by fructokinase: CPAST_c32860.
  Sucrose <=> D-Fructose. Sucrose + H2O <=> D-Fructose + D-Glucose (R00801, EC 3.2.1.20, 3.2.1.26). Catalysed by alpha-glucosidase: malL3 (CPAST_c31640), CPAST_c31690, CPAST_c31820; beta-fructofuranosidase: sacA1 (CPAST_c29820), sacA2 (CPAST_c34220).
  Enzyme N6-(dihydrolipoyl)lysine + NAD+ <=> Enzyme N6-(lipoyl)lysine + NADH + H+ (R07618, EC 1.8.1.4). Catalysed by dihydrolipoyl dehydrogenase: lpd.
  Sinigrin-6-phosphate + H2O <=> Allyl isothiocyanate + Sulfate + D-Glucose 6-phosphate (R13792, EC 3.2.1.86). Catalysed by 6-phospho-beta-glucosidase: abgA (CPAST_c31290).

Other genes on the map
  ppdK (CPAST_c22930): pyruvate, phosphate dikinase [K01006; EC 2.7.9.1]
  plsX (CPAST_c20790): phosphate acyltransferase [K03621; EC 2.3.1.274]
  lytD (CPAST_c16960): beta-N-acetylglucosaminidase [K23989; EC 3.2.1.96]

Name of this pathway: Biosynthesis of secondary metabolites - Clostridium pasteurianum DSM 525 = ATCC 6013
KEGG pathway cpae01110

Modules complete in this genome
  Lysine biosynthesis, DAP aminotransferase pathway, aspartate => lysine (M00527)
  Valine/isoleucine biosynthesis, pyruvate => valine / 2-oxobutanoate => isoleucine (M00019)
  Cysteine biosynthesis, serine => cysteine (M00021)
  Tryptophan biosynthesis, chorismate => tryptophan (M00023)
  Riboflavin biosynthesis, plants and bacteria, GTP => riboflavin/FMN/FAD (M00125)
  C10-C20 isoprenoid biosynthesis, bacteria (M00364)
  Histidine biosynthesis, PRPP => histidine (M00026)
  Menaquinone biosynthesis, chorismate (+ polyprenyl-PP) => menaquinol (M00116)
  Pantothenate biosynthesis, valine/L-aspartate => pantothenate (M00119)
  Threonine biosynthesis, aspartate => homoserine => threonine (M00018)
  C5 isoprenoid biosynthesis, non-mevalonate pathway (M00096)
  Leucine biosynthesis, 2-oxoisovalerate => 2-oxoisocaproate (M00432)
  Heme biosynthesis, archaea, siroheme => heme (M00847)
  dTDP-L-Rha biosynthesis, Glc-1P => dTDP-L-Rha (M00793)
